Path2Models BMID000000141181: Naphthalene degradation
Organism: Corynebacterium diphtheriae (strain ATCC 700971 / NCTC 13129 / Biotype gravis)
3 reactions and 2 genes.
The model assigns no subsystems; reactions are grouped by the KEGG pathway of their KEGG reaction, so a group may be only a fragment of its pathway. Arrows are two-way because the pipeline did not curate directions.

reaction | equation | compartment | EC | gene rule | PMID
R07881 | H2O + 2-Naphthoyl-CoA <-> 2 H(+) + CoA + 2-naphthoate | intracellular | 2.8.3.- | DIP1902 | -
1-hydroxymethylnaphthalene:NAD+ oxidoreductase | H(+) + NADH(2-) + 1-naphthaldehyde <-> (1-naphthyl)methanol + NAD(+) | intracellular | 1.1.1.1 | DIP2114 | -
(2-naphthyl)methanol:NAD+ oxidoreductase | H(+) + NADH(2-) + 2-naphthaldehyde <-> (2-naphthyl)methanol + NAD(+) | intracellular | 1.1.1.1, 1.1.1.90 | DIP2114 | -